Metabolic pathways - Thermomonas brevis (part 1 of 7)
KEGG pathway tbv01100
Organism: Thermomonas brevis (Prokaryotes > Bacteria > other Gammaproteobacteria > Thermomonas)
Genes are placed on KEGG's reference pathway by orthology. The organism may not use every step.
Class: Pathway map

[Fatty acid biosynthesis, elongation (module M00083, complete in this genome)]
Step 1: Acetyl-[acyl-carrier protein] + Malonyl-[acyl-carrier protein] <=> Acetoacetyl-[acp]. Acetyl-[acyl-carrier protein] + Malonyl-[acyl-carrier protein] <=> Acetoacetyl-[acp] + CO2 + Acyl-carrier protein (R04355, EC 2.3.1.179, 2.3.1.41). Catalysed by 3-oxoacyl-[acyl-carrier-protein] synthase I: fabB (H9L17_14540); 3-oxoacyl-[acyl-carrier-protein] synthase II: fabF (H9L17_04380).
Step 2: Acetoacetyl-[acp] <=> (3R)-3-Hydroxybutanoyl-[acyl-carrier protein]. (3R)-3-Hydroxybutanoyl-[acyl-carrier protein] + NADP+ <=> Acetoacetyl-[acp] + NADPH + H+ (R04533, EC 1.1.1.100). Catalysed by 3-oxoacyl-[acyl-carrier protein] reductase: H9L17_01785, fabG (H9L17_04390).
Step 3: (3R)-3-Hydroxybutanoyl-[acyl-carrier protein] <=> But-2-enoyl-[acyl-carrier protein]. (3R)-3-Hydroxybutanoyl-[acyl-carrier protein] <=> But-2-enoyl-[acyl-carrier protein] + H2O (R04428, EC 4.2.1.59). Catalysed by 3-hydroxyacyl-[acyl-carrier protein] dehydratase / trans-2-decenoyl-[acyl-carrier protein] isomerase: fabA (H9L17_14535); 3-hydroxyacyl-[acyl-carrier-protein] dehydratase: fabZ (H9L17_13040).
Step 4: But-2-enoyl-[acyl-carrier protein] <=> Butyryl-[acp]. Butyryl-[acp] + NAD+ <=> But-2-enoyl-[acyl-carrier protein] + NADH + H+ (R04429, EC 1.3.1.9). Catalysed by enoyl-[acyl-carrier protein] reductase I: H9L17_04615. Alternatively: Butyryl-[acp] + NADP+ <=> But-2-enoyl-[acyl-carrier protein] + NADPH + H+ (R04430, EC 1.3.1.10). Catalysed by enoyl-[acyl-carrier protein] reductase I: H9L17_04615.
Step 5: Butyryl-[acp] + Malonyl-[acyl-carrier protein] <=> 3-Oxohexanoyl-[acp]. Butyryl-[acp] + Malonyl-[acyl-carrier protein] <=> 3-Oxohexanoyl-[acp] + CO2 + Acyl-carrier protein (R04952, EC 2.3.1.179, 2.3.1.41). Catalysed by 3-oxoacyl-[acyl-carrier-protein] synthase I: fabB; 3-oxoacyl-[acyl-carrier-protein] synthase II: fabF.
Step 6: 3-Oxohexanoyl-[acp] <=> (3R)-3-Hydroxyhexanoyl-[acyl-carrier protein]. (3R)-3-Hydroxyhexanoyl-[acyl-carrier protein] + NADP+ <=> 3-Oxohexanoyl-[acp] + NADPH + H+ (R04953, EC 1.1.1.100). Catalysed by 3-oxoacyl-[acyl-carrier protein] reductase: H9L17_01785, fabG.
Step 7: (3R)-3-Hydroxyhexanoyl-[acyl-carrier protein] <=> trans-Hex-2-enoyl-[acp]. (3R)-3-Hydroxyhexanoyl-[acyl-carrier protein] <=> trans-Hex-2-enoyl-[acp] + H2O (R04954, EC 4.2.1.59). Catalysed by 3-hydroxyacyl-[acyl-carrier protein] dehydratase / trans-2-decenoyl-[acyl-carrier protein] isomerase: fabA; 3-hydroxyacyl-[acyl-carrier-protein] dehydratase: fabZ.
Step 8: trans-Hex-2-enoyl-[acp] <=> Hexanoyl-[acp]. Hexanoyl-[acp] + NAD+ <=> trans-Hex-2-enoyl-[acp] + NADH + H+ (R04955, EC 1.3.1.9). Catalysed by enoyl-[acyl-carrier protein] reductase I: H9L17_04615. Alternatively: Hexanoyl-[acp] + NADP+ <=> trans-Hex-2-enoyl-[acp] + NADPH + H+ (R04956, EC 1.3.1.10). Catalysed by enoyl-[acyl-carrier protein] reductase I: H9L17_04615.
Step 9: Hexanoyl-[acp] + Malonyl-[acyl-carrier protein] <=> 3-Oxooctanoyl-[acp]. Hexanoyl-[acp] + Malonyl-[acyl-carrier protein] <=> 3-Oxooctanoyl-[acp] + CO2 + Acyl-carrier protein (R04957, EC 2.3.1.179, 2.3.1.41). Catalysed by 3-oxoacyl-[acyl-carrier-protein] synthase I: fabB; 3-oxoacyl-[acyl-carrier-protein] synthase II: fabF.
Step 10: 3-Oxooctanoyl-[acp] <=> (3R)-3-Hydroxyoctanoyl-[acyl-carrier protein]. (3R)-3-Hydroxyoctanoyl-[acyl-carrier protein] + NADP+ <=> 3-Oxooctanoyl-[acp] + NADPH + H+ (R04536, EC 1.1.1.100). Catalysed by 3-oxoacyl-[acyl-carrier protein] reductase: H9L17_01785, fabG.
Step 11: (3R)-3-Hydroxyoctanoyl-[acyl-carrier protein] <=> trans-Oct-2-enoyl-[acp]. (3R)-3-Hydroxyoctanoyl-[acyl-carrier protein] <=> trans-Oct-2-enoyl-[acp] + H2O (R04537, EC 4.2.1.59). Catalysed by 3-hydroxyacyl-[acyl-carrier protein] dehydratase / trans-2-decenoyl-[acyl-carrier protein] isomerase: fabA; 3-hydroxyacyl-[acyl-carrier-protein] dehydratase: fabZ.
Step 12: trans-Oct-2-enoyl-[acp] <=> Octanoyl-[acp]. Octanoyl-[acp] + NAD+ <=> trans-Oct-2-enoyl-[acp] + NADH + H+ (R04958, EC 1.3.1.9). Catalysed by enoyl-[acyl-carrier protein] reductase I: H9L17_04615. Alternatively: Octanoyl-[acp] + NADP+ <=> trans-Oct-2-enoyl-[acp] + NADPH + H+ (R04959, EC 1.3.1.10). Catalysed by enoyl-[acyl-carrier protein] reductase I: H9L17_04615.
Step 13: Octanoyl-[acp] + Malonyl-[acyl-carrier protein] <=> 3-Oxodecanoyl-[acp]. Octanoyl-[acp] + Malonyl-[acyl-carrier protein] <=> 3-Oxodecanoyl-[acp] + CO2 + Acyl-carrier protein (R04960, EC 2.3.1.179, 2.3.1.41). Catalysed by 3-oxoacyl-[acyl-carrier-protein] synthase I: fabB; 3-oxoacyl-[acyl-carrier-protein] synthase II: fabF.
Step 14: 3-Oxodecanoyl-[acp] <=> (3R)-3-Hydroxydecanoyl-[acyl-carrier protein]. (3R)-3-Hydroxydecanoyl-[acyl-carrier protein] + NADP+ <=> 3-Oxodecanoyl-[acp] + NADPH (R04534, EC 1.1.1.100). Catalysed by 3-oxoacyl-[acyl-carrier protein] reductase: H9L17_01785, fabG.
Step 15: (3R)-3-Hydroxydecanoyl-[acyl-carrier protein] <=> trans-Dec-2-enoyl-[acp]. (3R)-3-Hydroxydecanoyl-[acyl-carrier protein] <=> trans-Dec-2-enoyl-[acp] + H2O (R04535, EC 4.2.1.59). Catalysed by 3-hydroxyacyl-[acyl-carrier protein] dehydratase / trans-2-decenoyl-[acyl-carrier protein] isomerase: fabA; 3-hydroxyacyl-[acyl-carrier-protein] dehydratase: fabZ.
Step 16: trans-Dec-2-enoyl-[acp] <=> Decanoyl-[acp]. Decanoyl-[acp] + NAD+ <=> trans-Dec-2-enoyl-[acp] + NADH + H+ (R04961, EC 1.3.1.9). Catalysed by enoyl-[acyl-carrier protein] reductase I: H9L17_04615. Alternatively: Decanoyl-[acp] + NADP+ <=> trans-Dec-2-enoyl-[acp] + NADPH + H+ (R04962, EC 1.3.1.10). Catalysed by enoyl-[acyl-carrier protein] reductase I: H9L17_04615.
Step 17: Decanoyl-[acp] + Malonyl-[acyl-carrier protein] <=> 3-Oxododecanoyl-[acp]. Decanoyl-[acp] + Malonyl-[acyl-carrier protein] <=> 3-Oxododecanoyl-[acp] + CO2 + Acyl-carrier protein (R04963, EC 2.3.1.179, 2.3.1.41). Catalysed by 3-oxoacyl-[acyl-carrier-protein] synthase I: fabB; 3-oxoacyl-[acyl-carrier-protein] synthase II: fabF.
Step 18: 3-Oxododecanoyl-[acp] <=> (3R)-3-Hydroxydodecanoyl-[acyl-carrier protein]. (3R)-3-Hydroxydodecanoyl-[acyl-carrier protein] + NADP+ <=> 3-Oxododecanoyl-[acp] + NADPH + H+ (R04964, EC 1.1.1.100). Catalysed by 3-oxoacyl-[acyl-carrier protein] reductase: H9L17_01785, fabG.
Step 19: (3R)-3-Hydroxydodecanoyl-[acyl-carrier protein] <=> trans-Dodec-2-enoyl-[acp]. (3R)-3-Hydroxydodecanoyl-[acyl-carrier protein] <=> trans-Dodec-2-enoyl-[acp] + H2O (R04965, EC 4.2.1.59). Catalysed by 3-hydroxyacyl-[acyl-carrier protein] dehydratase / trans-2-decenoyl-[acyl-carrier protein] isomerase: fabA; 3-hydroxyacyl-[acyl-carrier-protein] dehydratase: fabZ.
Step 20: trans-Dodec-2-enoyl-[acp] <=> Dodecanoyl-[acyl-carrier protein]. Dodecanoyl-[acyl-carrier protein] + NAD+ <=> trans-Dodec-2-enoyl-[acp] + NADH + H+ (R04724, EC 1.3.1.9). Catalysed by enoyl-[acyl-carrier protein] reductase I: H9L17_04615. Alternatively: Dodecanoyl-[acyl-carrier protein] + NADP+ <=> trans-Dodec-2-enoyl-[acp] + NADPH + H+ (R04725, EC 1.3.1.10). Catalysed by enoyl-[acyl-carrier protein] reductase I: H9L17_04615.
Step 21: Dodecanoyl-[acyl-carrier protein] + Malonyl-[acyl-carrier protein] <=> 3-Oxotetradecanoyl-[acp]. Dodecanoyl-[acyl-carrier protein] + Malonyl-[acyl-carrier protein] <=> 3-Oxotetradecanoyl-[acp] + CO2 + Acyl-carrier protein (R04726, EC 2.3.1.179, 2.3.1.41). Catalysed by 3-oxoacyl-[acyl-carrier-protein] synthase I: fabB; 3-oxoacyl-[acyl-carrier-protein] synthase II: fabF.
Step 22: 3-Oxotetradecanoyl-[acp] <=> (3R)-3-Hydroxytetradecanoyl-[acyl-carrier protein]. (3R)-3-Hydroxytetradecanoyl-[acyl-carrier protein] + NADP+ <=> 3-Oxotetradecanoyl-[acp] + NADPH + H+ (R04566, EC 1.1.1.100). Catalysed by 3-oxoacyl-[acyl-carrier protein] reductase: H9L17_01785, fabG.
Step 23: (3R)-3-Hydroxytetradecanoyl-[acyl-carrier protein] <=> trans-Tetradec-2-enoyl-[acp]. (3R)-3-Hydroxytetradecanoyl-[acyl-carrier protein] <=> trans-Tetradec-2-enoyl-[acp] + H2O (R04568, EC 4.2.1.59). Catalysed by 3-hydroxyacyl-[acyl-carrier protein] dehydratase / trans-2-decenoyl-[acyl-carrier protein] isomerase: fabA; 3-hydroxyacyl-[acyl-carrier-protein] dehydratase: fabZ.
Step 24: trans-Tetradec-2-enoyl-[acp] <=> Tetradecanoyl-[acp]. Tetradecanoyl-[acp] + NAD+ <=> trans-Tetradec-2-enoyl-[acp] + NADH + H+ (R04966, EC 1.3.1.9). Catalysed by enoyl-[acyl-carrier protein] reductase I: H9L17_04615. Alternatively: Tetradecanoyl-[acp] + NADP+ <=> trans-Tetradec-2-enoyl-[acp] + NADPH + H+ (R04967, EC 1.3.1.10). Catalysed by enoyl-[acyl-carrier protein] reductase I: H9L17_04615.
Step 25: Tetradecanoyl-[acp] + Malonyl-[acyl-carrier protein] <=> 3-Oxohexadecanoyl-[acp]. Tetradecanoyl-[acp] + Malonyl-[acyl-carrier protein] <=> 3-Oxohexadecanoyl-[acp] + CO2 + Acyl-carrier protein (R04968, EC 2.3.1.179, 2.3.1.41). Catalysed by 3-oxoacyl-[acyl-carrier-protein] synthase I: fabB; 3-oxoacyl-[acyl-carrier-protein] synthase II: fabF.
Step 26: 3-Oxohexadecanoyl-[acp] <=> (3R)-3-Hydroxypalmitoyl-[acyl-carrier protein]. (3R)-3-Hydroxypalmitoyl-[acyl-carrier protein] + NADP+ <=> 3-Oxohexadecanoyl-[acp] + NADPH + H+ (R04543, EC 1.1.1.100). Catalysed by 3-oxoacyl-[acyl-carrier protein] reductase: H9L17_01785, fabG.
Step 27: (3R)-3-Hydroxypalmitoyl-[acyl-carrier protein] <=> trans-Hexadec-2-enoyl-[acp]. (3R)-3-Hydroxypalmitoyl-[acyl-carrier protein] <=> trans-Hexadec-2-enoyl-[acp] + H2O (R04544, EC 4.2.1.59). Catalysed by 3-hydroxyacyl-[acyl-carrier protein] dehydratase / trans-2-decenoyl-[acyl-carrier protein] isomerase: fabA; 3-hydroxyacyl-[acyl-carrier-protein] dehydratase: fabZ.
Step 28: trans-Hexadec-2-enoyl-[acp] <=> Hexadecanoyl-[acp]. Hexadecanoyl-[acp] + NAD+ <=> trans-Hexadec-2-enoyl-[acp] + NADH + H+ (R04969, EC 1.3.1.9). Catalysed by enoyl-[acyl-carrier protein] reductase I: H9L17_04615. Alternatively: Hexadecanoyl-[acp] + NADP+ <=> trans-Hexadec-2-enoyl-[acp] + NADPH + H+ (R04970, EC 1.3.1.10). Catalysed by enoyl-[acyl-carrier protein] reductase I: H9L17_04615.

[beta-Oxidation (module M00087, complete in this genome)]
Step 1: Palmitoyl-CoA <=> trans-Hexadec-2-enoyl-CoA. Palmitoyl-CoA + FAD <=> trans-Hexadec-2-enoyl-CoA + FADH2 (R01279, EC 1.3.99.-). Catalysed by acyl-CoA dehydrogenase: H9L17_05360.
Step 2: trans-Hexadec-2-enoyl-CoA <=> (S)-3-Hydroxyhexadecanoyl-CoA. (S)-3-Hydroxyhexadecanoyl-CoA <=> trans-Hexadec-2-enoyl-CoA + H2O (R04738, EC 4.2.1.17). Catalysed by 3-hydroxyacyl-CoA dehydrogenase / enoyl-CoA hydratase / 3-hydroxybutyryl-CoA epimerase: H9L17_04315.
Step 3: (S)-3-Hydroxyhexadecanoyl-CoA <=> 3-Oxopalmitoyl-CoA. (S)-3-Hydroxyhexadecanoyl-CoA + NAD+ <=> 3-Oxopalmitoyl-CoA + NADH + H+ (R04737, EC 1.1.1.35). Catalysed by 3-hydroxyacyl-CoA dehydrogenase / enoyl-CoA hydratase / 3-hydroxybutyryl-CoA epimerase: H9L17_04315; 3-hydroxyacyl-CoA dehydrogenase: H9L17_01275.
Step 4: 3-Oxopalmitoyl-CoA <=> Tetradecanoyl-CoA + Acetyl-CoA. Tetradecanoyl-CoA + Acetyl-CoA <=> CoA + 3-Oxopalmitoyl-CoA (R03991, EC 2.3.1.16). Catalysed by acetyl-CoA acyltransferase: H9L17_01280.
Step 5: Tetradecanoyl-CoA <=> trans-Tetradec-2-enoyl-CoA. Tetradecanoyl-CoA + FAD <=> trans-Tetradec-2-enoyl-CoA + FADH2 (R03990, EC 1.3.99.-). Catalysed by acyl-CoA dehydrogenase: H9L17_05360.
Step 6: trans-Tetradec-2-enoyl-CoA <=> (S)-3-Hydroxytetradecanoyl-CoA. (S)-3-Hydroxytetradecanoyl-CoA <=> trans-Tetradec-2-enoyl-CoA + H2O (R04740, EC 4.2.1.17). Catalysed by 3-hydroxyacyl-CoA dehydrogenase / enoyl-CoA hydratase / 3-hydroxybutyryl-CoA epimerase: H9L17_04315.
Step 7: (S)-3-Hydroxytetradecanoyl-CoA <=> 3-Oxotetradecanoyl-CoA. (S)-3-Hydroxytetradecanoyl-CoA + NAD+ <=> 3-Oxotetradecanoyl-CoA + NADH (R04739, EC 1.1.1.35). Catalysed by 3-hydroxyacyl-CoA dehydrogenase / enoyl-CoA hydratase / 3-hydroxybutyryl-CoA epimerase: H9L17_04315; 3-hydroxyacyl-CoA dehydrogenase: H9L17_01275.
Step 8: 3-Oxotetradecanoyl-CoA <=> Lauroyl-CoA + Acetyl-CoA. Lauroyl-CoA + Acetyl-CoA <=> CoA + 3-Oxotetradecanoyl-CoA (R03858, EC 2.3.1.16). Catalysed by acetyl-CoA acyltransferase: H9L17_01280.
Step 9: Lauroyl-CoA <=> 2-trans-Dodecenoyl-CoA. Lauroyl-CoA + FAD <=> 2-trans-Dodecenoyl-CoA + FADH2 (R03857, EC 1.3.99.-). Catalysed by acyl-CoA dehydrogenase: H9L17_05360.
Step 10: 2-trans-Dodecenoyl-CoA <=> (S)-3-Hydroxydodecanoyl-CoA. (S)-3-Hydroxydodecanoyl-CoA <=> 2-trans-Dodecenoyl-CoA + H2O (R04170, EC 4.2.1.17). Catalysed by 3-hydroxyacyl-CoA dehydrogenase / enoyl-CoA hydratase / 3-hydroxybutyryl-CoA epimerase: H9L17_04315.
Step 11: (S)-3-Hydroxydodecanoyl-CoA <=> 3-Oxododecanoyl-CoA. (S)-3-Hydroxydodecanoyl-CoA + NAD+ <=> 3-Oxododecanoyl-CoA + NADH + H+ (R04741, EC 1.1.1.35). Catalysed by 3-hydroxyacyl-CoA dehydrogenase / enoyl-CoA hydratase / 3-hydroxybutyryl-CoA epimerase: H9L17_04315; 3-hydroxyacyl-CoA dehydrogenase: H9L17_01275.
Step 12: 3-Oxododecanoyl-CoA <=> Decanoyl-CoA + Acetyl-CoA. Decanoyl-CoA + Acetyl-CoA <=> CoA + 3-Oxododecanoyl-CoA (R04742, EC 2.3.1.16). Catalysed by acetyl-CoA acyltransferase: H9L17_01280.
Step 13: Decanoyl-CoA <=> trans-Dec-2-enoyl-CoA. Decanoyl-CoA + FAD <=> trans-Dec-2-enoyl-CoA + FADH2 (R04754, EC 1.3.99.-). Catalysed by acyl-CoA dehydrogenase: H9L17_05360.
Step 14: trans-Dec-2-enoyl-CoA <=> (S)-Hydroxydecanoyl-CoA. (S)-Hydroxydecanoyl-CoA <=> trans-Dec-2-enoyl-CoA + H2O (R04744, EC 4.2.1.17). Catalysed by 3-hydroxyacyl-CoA dehydrogenase / enoyl-CoA hydratase / 3-hydroxybutyryl-CoA epimerase: H9L17_04315.
Step 15: (S)-Hydroxydecanoyl-CoA <=> 3-Oxodecanoyl-CoA. (S)-Hydroxydecanoyl-CoA + NAD+ <=> 3-Oxodecanoyl-CoA + NADH + H+ (R04743, EC 1.1.1.35). Catalysed by 3-hydroxyacyl-CoA dehydrogenase: H9L17_01275.
Step 16: 3-Oxodecanoyl-CoA <=> Octanoyl-CoA + Acetyl-CoA. Octanoyl-CoA + Acetyl-CoA <=> CoA + 3-Oxodecanoyl-CoA (R03778, EC 2.3.1.16). Catalysed by acetyl-CoA acyltransferase: H9L17_01280.
Step 17: Octanoyl-CoA <=> trans-Oct-2-enoyl-CoA. Octanoyl-CoA + FAD <=> trans-Oct-2-enoyl-CoA + FADH2 (R03777, EC 1.3.99.-). Catalysed by acyl-CoA dehydrogenase: H9L17_05360.
Step 18: trans-Oct-2-enoyl-CoA <=> (S)-3-Hydroxyoctanoyl-CoA. (S)-3-Hydroxyoctanoyl-CoA <=> trans-Oct-2-enoyl-CoA + H2O (R04746, EC 4.2.1.17). Catalysed by 3-hydroxyacyl-CoA dehydrogenase / enoyl-CoA hydratase / 3-hydroxybutyryl-CoA epimerase: H9L17_04315.
Step 19: (S)-3-Hydroxyoctanoyl-CoA <=> 3-Oxooctanoyl-CoA. (S)-3-Hydroxyoctanoyl-CoA + NAD+ <=> 3-Oxooctanoyl-CoA + NADH + H+ (R04745, EC 1.1.1.35). Catalysed by 3-hydroxyacyl-CoA dehydrogenase / enoyl-CoA hydratase / 3-hydroxybutyryl-CoA epimerase: H9L17_04315; 3-hydroxyacyl-CoA dehydrogenase: H9L17_01275.
Step 20: 3-Oxooctanoyl-CoA <=> Hexanoyl-CoA + Acetyl-CoA. Hexanoyl-CoA + Acetyl-CoA <=> CoA + 3-Oxooctanoyl-CoA (R04747, EC 2.3.1.16). Catalysed by acetyl-CoA acyltransferase: H9L17_01280.
Step 21: Hexanoyl-CoA <=> trans-Hex-2-enoyl-CoA. Hexanoyl-CoA + FAD <=> trans-Hex-2-enoyl-CoA + FADH2 (R04751, EC 1.3.99.-). Catalysed by acyl-CoA dehydrogenase: H9L17_05360.
Step 22: trans-Hex-2-enoyl-CoA <=> (S)-Hydroxyhexanoyl-CoA. (S)-Hydroxyhexanoyl-CoA <=> trans-Hex-2-enoyl-CoA + H2O (R04749, EC 4.2.1.17). Catalysed by 3-hydroxyacyl-CoA dehydrogenase / enoyl-CoA hydratase / 3-hydroxybutyryl-CoA epimerase: H9L17_04315.
Step 23: (S)-Hydroxyhexanoyl-CoA <=> 3-Oxohexanoyl-CoA. (S)-Hydroxyhexanoyl-CoA + NAD+ <=> 3-Oxohexanoyl-CoA + NADH + H+ (R04748, EC 1.1.1.35). Catalysed by 3-hydroxyacyl-CoA dehydrogenase / enoyl-CoA hydratase / 3-hydroxybutyryl-CoA epimerase: H9L17_04315; 3-hydroxyacyl-CoA dehydrogenase: H9L17_01275.
Step 24: 3-Oxohexanoyl-CoA <=> Butanoyl-CoA + Acetyl-CoA. Acetyl-CoA + Butanoyl-CoA <=> CoA + 3-Oxohexanoyl-CoA (R01177, EC 2.3.1.16, 2.3.1.9). Catalysed by acetyl-CoA C-acetyltransferase: H9L17_07740, H9L17_14950; acetyl-CoA acyltransferase: H9L17_01280.
Step 25: Butanoyl-CoA <=> Crotonoyl-CoA. Butanoyl-CoA + FAD <=> FADH2 + Crotonoyl-CoA (R01175, EC 1.3.99.-). Catalysed by acyl-CoA dehydrogenase: H9L17_05360.
Step 26: Crotonoyl-CoA <=> (S)-3-Hydroxybutanoyl-CoA. (S)-3-Hydroxybutanoyl-CoA <=> Crotonoyl-CoA + H2O (R03026, EC 4.2.1.150, 4.2.1.17). Catalysed by short-chain-enoyl-CoA hydratase: H9L17_13810; 3-hydroxyacyl-CoA dehydrogenase / enoyl-CoA hydratase / 3-hydroxybutyryl-CoA epimerase: H9L17_04315.
Step 27: (S)-3-Hydroxybutanoyl-CoA <=> Acetoacetyl-CoA. (S)-3-Hydroxybutanoyl-CoA + NAD+ <=> Acetoacetyl-CoA + NADH + H+ (R01975, EC 1.1.1.35). Catalysed by 3-hydroxyacyl-CoA dehydrogenase / enoyl-CoA hydratase / 3-hydroxybutyryl-CoA epimerase: H9L17_04315; 3-hydroxyacyl-CoA dehydrogenase: H9L17_01275.
Step 28: Acetoacetyl-CoA <=> Acetyl-CoA. 2 Acetyl-CoA <=> CoA + Acetoacetyl-CoA (R00238, EC 2.3.1.16, 2.3.1.9). Catalysed by acetyl-CoA C-acetyltransferase: H9L17_07740, H9L17_14950; acetyl-CoA acyltransferase: H9L17_01280.

[Citrate cycle (TCA cycle, Krebs cycle) (module M00009, complete in this genome)]
Step 1: Acetyl-CoA + Oxaloacetate <=> Citrate. Citrate + CoA <=> Acetyl-CoA + H2O + Oxaloacetate (R00351, EC 2.3.3.1, 2.3.3.5). Catalysed by citrate synthase: H9L17_06210; 2-methylcitrate synthase: prpC (H9L17_12285).
Step 2: Citrate <=> Isocitrate. Citrate <=> cis-Aconitate + H2O (R01325, EC 4.2.1.3). Catalysed by aconitate hydratase 2 / 2-methylisocitrate dehydratase: acnB (H9L17_00295); aconitate hydratase A / 2-methylisocitrate dehydratase: acnA (H9L17_00275). Then: Isocitrate <=> cis-Aconitate + H2O (R01900, EC 4.2.1.3). Catalysed by aconitate hydratase 2 / 2-methylisocitrate dehydratase: acnB; aconitate hydratase A / 2-methylisocitrate dehydratase: acnA. Alternatively: Citrate <=> Isocitrate (R01324, EC 4.2.1.3). Catalysed by aconitate hydratase 2 / 2-methylisocitrate dehydratase: acnB; aconitate hydratase A / 2-methylisocitrate dehydratase: acnA.
Step 3: Isocitrate <=> 2-Oxoglutarate. Isocitrate + NADP+ <=> Oxalosuccinate + NADPH + H+ (R01899, EC 1.1.1.42). Catalysed by isocitrate dehydrogenase: H9L17_08200. Then: Oxalosuccinate <=> 2-Oxoglutarate + CO2 (R00268, EC 1.1.1.42). Catalysed by isocitrate dehydrogenase: H9L17_08200. Alternatively: Isocitrate + NADP+ <=> 2-Oxoglutarate + CO2 + NADPH + H+ (R00267, EC 1.1.1.42). Catalysed by isocitrate dehydrogenase: H9L17_08200. Alternatively: Isocitrate + NAD+ <=> 2-Oxoglutarate + CO2 + NADH + H+ (R00709, EC 1.1.1.41). Catalysed by isocitrate dehydrogenase (NAD+): H9L17_04690.
Step 4: 2-Oxoglutarate + Enzyme N6-(lipoyl)lysine => [Dihydrolipoyllysine-residue succinyltransferase] S-succinyldihydrolipoyllysine. 2-Oxoglutarate + Thiamin diphosphate <=> 3-Carboxy-1-hydroxypropyl-ThPP + CO2 (R00621, EC 1.2.4.2). Catalysed by 2-oxoglutarate dehydrogenase E1 component: H9L17_01525. Then: 3-Carboxy-1-hydroxypropyl-ThPP + Enzyme N6-(lipoyl)lysine <=> [Dihydrolipoyllysine-residue succinyltransferase] S-succinyldihydrolipoyllysine + Thiamin diphosphate (R03316, EC 1.2.4.2). Catalysed by 2-oxoglutarate dehydrogenase E1 component: H9L17_01525. Alternatively: 2-Oxoglutarate + Enzyme N6-(lipoyl)lysine <=> [Dihydrolipoyllysine-residue succinyltransferase] S-succinyldihydrolipoyllysine + CO2 (R01700, EC 1.2.4.2). Catalysed by 2-oxoglutarate dehydrogenase E1 component: H9L17_01525.
Step 5: [Dihydrolipoyllysine-residue succinyltransferase] S-succinyldihydrolipoyllysine => Succinyl-CoA + Enzyme N6-(dihydrolipoyl)lysine. Succinyl-CoA + Enzyme N6-(dihydrolipoyl)lysine <=> CoA + [Dihydrolipoyllysine-residue succinyltransferase] S-succinyldihydrolipoyllysine (R02570, EC 2.3.1.61). Catalysed by 2-oxoglutarate dehydrogenase E2 component (dihydrolipoamide succinyltransferase): sucB (H9L17_01530).
Step 6: Enzyme N6-(dihydrolipoyl)lysine <=> Enzyme N6-(lipoyl)lysine. Enzyme N6-(dihydrolipoyl)lysine + NAD+ <=> Enzyme N6-(lipoyl)lysine + NADH + H+ (R07618, EC 1.8.1.4). Catalysed by dihydrolipoyl dehydrogenase: lpdA (H9L17_00965), lpdA (H9L17_01535), lpdA (H9L17_05850).
Step 7: Succinyl-CoA <=> Succinate. ATP + Succinate + CoA <=> ADP + Orthophosphate + Succinyl-CoA (R00405, EC 6.2.1.5). Catalysed by succinyl-CoA synthetase alpha subunit: sucD (H9L17_10865); succinyl-CoA synthetase beta subunit: sucC (H9L17_10860).
Step 8: Succinate <=> Fumarate. Quinone + Succinate <=> Hydroquinone + Fumarate (R02164, EC 1.3.5.1). Catalysed by succinate dehydrogenase flavoprotein subunit: H9L17_02195; succinate dehydrogenase iron-sulfur subunit: H9L17_02190; succinate dehydrogenase cytochrome b subunit: sdhC (H9L17_02205); succinate dehydrogenase membrane anchor subunit: sdhD (H9L17_02200).
Step 9: Fumarate <=> (S)-Malate. (S)-Malate <=> Fumarate + H2O (R01082, EC 4.2.1.2). Catalysed by fumarate hydratase, class I: H9L17_02285; fumarate hydratase, class II: H9L17_01500.
Step 10: (S)-Malate <=> Oxaloacetate. (S)-Malate + NAD+ <=> Oxaloacetate + NADH + H+ (R00342, EC 1.1.1.37). Catalysed by malate dehydrogenase: H9L17_12270.

[Tetrahydrofolate biosynthesis, GTP => THF (module M00126, complete in this genome)]
Step 1: GTP <=> Formamidopyrimidine nucleoside triphosphate. GTP + H2O <=> Formamidopyrimidine nucleoside triphosphate (R00428, EC 3.5.4.16). Catalysed by GTP cyclohydrolase IA: folE (H9L17_08685); GTP cyclohydrolase IB: H9L17_02345.
Step 2: Formamidopyrimidine nucleoside triphosphate <=> 2,5-Diaminopyrimidine nucleoside triphosphate. Formamidopyrimidine nucleoside triphosphate + H2O <=> 2,5-Diaminopyrimidine nucleoside triphosphate + Formate (R05046, EC 3.5.4.16). Catalysed by GTP cyclohydrolase IA: folE; GTP cyclohydrolase IB: H9L17_02345.
Step 3: 2,5-Diaminopyrimidine nucleoside triphosphate <=> 2,5-Diamino-6-(5'-triphosphoryl-3',4'-trihydroxy-2'-oxopentyl)-amino-4-oxopyrimidine (R05048, EC 3.5.4.16). Catalysed by GTP cyclohydrolase IA: folE; GTP cyclohydrolase IB: H9L17_02345.
Step 4: 2,5-Diamino-6-(5'-triphosphoryl-3',4'-trihydroxy-2'-oxopentyl)-amino-4-oxopyrimidine <=> 7,8-Dihydroneopterin 3'-triphosphate. 7,8-Dihydroneopterin 3'-triphosphate + H2O <=> 2,5-Diamino-6-(5'-triphosphoryl-3',4'-trihydroxy-2'-oxopentyl)-amino-4-oxopyrimidine (R04639, EC 3.5.4.16). Catalysed by GTP cyclohydrolase IA: folE; GTP cyclohydrolase IB: H9L17_02345.
Step 5: 7,8-Dihydroneopterin 3'-triphosphate <=> Dihydroneopterin phosphate. Reaction R04638. No gene is listed for this step.
Step 6: Dihydroneopterin phosphate <=> 7,8-Dihydroneopterin. Reaction R04621. No gene is listed for this step.
* Alternative to steps 5-6: 7,8-Dihydroneopterin 3'-triphosphate <=> 7,8-Dihydroneopterin. 7,8-Dihydroneopterin 3'-triphosphate + 3 H2O <=> 7,8-Dihydroneopterin + 3 Orthophosphate (R04620, EC 3.1.3.1). Catalysed by alkaline phosphatase: H9L17_13550.
Step 7: 7,8-Dihydroneopterin <=> 6-(Hydroxymethyl)-7,8-dihydropterin. 7,8-Dihydroneopterin <=> Glycolaldehyde + 6-(Hydroxymethyl)-7,8-dihydropterin (R03504, EC 4.1.2.25). Catalysed by 7,8-dihydroneopterin aldolase/epimerase/oxygenase: folB (H9L17_11160).
Step 8: 6-(Hydroxymethyl)-7,8-dihydropterin <=> 6-Hydroxymethyl-7,8-dihydropterin diphosphate. ATP + 6-(Hydroxymethyl)-7,8-dihydropterin <=> AMP + 6-Hydroxymethyl-7,8-dihydropterin diphosphate (R03503, EC 2.7.6.3). Catalysed by 2-amino-4-hydroxy-6-hydroxymethyldihydropteridine diphosphokinase: folK (H9L17_02770).
Step 9: From the product of step 7: 6-(Hydroxymethyl)-7,8-dihydropterin <=> Dihydropteroate. 6-(Hydroxymethyl)-7,8-dihydropterin + 4-Aminobenzoate <=> Dihydropteroate + H2O (R03066, EC 2.5.1.15). Catalysed by dihydropteroate synthase: folP (H9L17_04240).
Step 10: From the product of step 8: 6-Hydroxymethyl-7,8-dihydropterin diphosphate <=> Dihydropteroate. 6-Hydroxymethyl-7,8-dihydropterin diphosphate + 4-Aminobenzoate <=> Diphosphate + Dihydropteroate (R03067, EC 2.5.1.15). Catalysed by dihydropteroate synthase: folP.
Step 11: Dihydropteroate <=> Dihydrofolate. ATP + Dihydropteroate + L-Glutamate <=> ADP + Orthophosphate + Dihydrofolate (R02237, EC 6.3.2.12, 6.3.2.17). Catalysed by dihydrofolate synthase / folylpolyglutamate synthase: folC (H9L17_12355).
Step 12: Dihydrofolate <=> Tetrahydrofolate. Tetrahydrofolate + NAD+ <=> Dihydrofolate + NADH + H+ (R00936, EC 1.5.1.3). Catalysed by dihydrofolate reductase: H9L17_11705. Alternatively: Tetrahydrofolate + NADP+ <=> Dihydrofolate + NADPH + H+ (R00939, EC 1.5.1.3). Catalysed by dihydrofolate reductase: H9L17_11705.

[Valine/isoleucine biosynthesis, pyruvate => valine / 2-oxobutanoate => isoleucine (module M00019, complete in this genome)]
Step 1: Pyruvate <=> (S)-2-Acetolactate. (S)-2-Acetolactate + CO2 <=> 2 Pyruvate (R00226, EC 2.2.1.6). Catalysed by acetolactate synthase I/II/III large subunit: H9L17_02230, H9L17_06415; acetolactate synthase II small subunit: H9L17_06420.
Step 2: (S)-2-Acetolactate <=> 3-Hydroxy-3-methyl-2-oxobutanoic acid (R05071, EC 1.1.1.86). Catalysed by ketol-acid reductoisomerase: ilvC (H9L17_06410).
Step 3: 3-Hydroxy-3-methyl-2-oxobutanoic acid => (R)-2,3-Dihydroxy-3-methylbutanoate. (R)-2,3-Dihydroxy-3-methylbutanoate + NADP+ <=> 3-Hydroxy-3-methyl-2-oxobutanoic acid + NADPH + H+ (R04440, EC 1.1.1.86). Catalysed by ketol-acid reductoisomerase: ilvC.
* Alternative to steps 2-3: (S)-2-Acetolactate => (R)-2,3-Dihydroxy-3-methylbutanoate. (R)-2,3-Dihydroxy-3-methylbutanoate + NADP+ <=> (S)-2-Acetolactate + NADPH + H+ (R04439, EC 1.1.1.86). Catalysed by ketol-acid reductoisomerase: ilvC.
Step 4: (R)-2,3-Dihydroxy-3-methylbutanoate <=> 3-Methyl-2-oxobutanoic acid. (R)-2,3-Dihydroxy-3-methylbutanoate <=> 3-Methyl-2-oxobutanoic acid + H2O (R04441, EC 4.2.1.9). Catalysed by dihydroxy-acid dehydratase: ilvD (H9L17_06405).
Step 5: 3-Methyl-2-oxobutanoic acid <=> L-Valine. L-Valine + 2-Oxoglutarate <=> 3-Methyl-2-oxobutanoic acid + L-Glutamate (R01214, EC 2.6.1.42). Catalysed by branched-chain amino acid aminotransferase: H9L17_11420.
Step 6: New starting compound: 2-Oxobutanoate <=> (S)-2-Aceto-2-hydroxybutanoate. Pyruvate + 2-Oxobutanoate <=> (S)-2-Aceto-2-hydroxybutanoate + CO2 (R08648, EC 2.2.1.6). Catalysed by acetolactate synthase I/II/III large subunit: H9L17_02230, H9L17_06415; acetolactate synthase II small subunit: H9L17_06420.
Step 7: (S)-2-Aceto-2-hydroxybutanoate <=> (R)-3-Hydroxy-3-methyl-2-oxopentanoate (R05069, EC 1.1.1.86). Catalysed by ketol-acid reductoisomerase: ilvC.
Step 8: (R)-3-Hydroxy-3-methyl-2-oxopentanoate => (R)-2,3-Dihydroxy-3-methylpentanoate. (R)-2,3-Dihydroxy-3-methylpentanoate + NADP+ <=> (R)-3-Hydroxy-3-methyl-2-oxopentanoate + NADPH + H+ (R05068, EC 1.1.1.86). Catalysed by ketol-acid reductoisomerase: ilvC.
Step 9: (R)-2,3-Dihydroxy-3-methylpentanoate <=> (S)-3-Methyl-2-oxopentanoic acid. (R)-2,3-Dihydroxy-3-methylpentanoate <=> (S)-3-Methyl-2-oxopentanoic acid + H2O (R05070, EC 4.2.1.9). Catalysed by dihydroxy-acid dehydratase: ilvD.
Step 10: (S)-3-Methyl-2-oxopentanoic acid <=> L-Isoleucine. L-Isoleucine + 2-Oxoglutarate <=> (S)-3-Methyl-2-oxopentanoic acid + L-Glutamate (R02199, EC 2.6.1.42). Catalysed by branched-chain amino acid aminotransferase: H9L17_11420.

[De novo purine biosynthesis, PRPP + glutamine => IMP (module M00048, complete in this genome)]
Step 1: 5-Phospho-alpha-D-ribose 1-diphosphate + L-Glutamine <=> 5-Phosphoribosylamine. 5-Phosphoribosylamine + Diphosphate + L-Glutamate <=> L-Glutamine + 5-Phospho-alpha-D-ribose 1-diphosphate + H2O (R01072, EC 2.4.2.14). Catalysed by amidophosphoribosyltransferase: purF (H9L17_12365).
Step 2: 5-Phosphoribosylamine <=> 5'-Phosphoribosylglycinamide. ATP + 5-Phosphoribosylamine + Glycine <=> ADP + Orthophosphate + 5'-Phosphoribosylglycinamide (R04144, EC 6.3.4.13). Catalysed by phosphoribosylamine---glycine ligase: purD (H9L17_06635).
Step 3: 5'-Phosphoribosylglycinamide <=> 5'-Phosphoribosyl-N-formylglycinamide. 10-Formyltetrahydrofolate + 5'-Phosphoribosylglycinamide <=> Tetrahydrofolate + 5'-Phosphoribosyl-N-formylglycinamide (R04325, EC 2.1.2.2). Catalysed by phosphoribosylglycinamide formyltransferase 1: H9L17_12775.
Step 4: 5'-Phosphoribosyl-N-formylglycinamide <=> 2-(Formamido)-N1-(5'-phosphoribosyl)acetamidine. ATP + 5'-Phosphoribosyl-N-formylglycinamide + L-Glutamine + H2O <=> ADP + Orthophosphate + 2-(Formamido)-N1-(5'-phosphoribosyl)acetamidine + L-Glutamate (R04463, EC 6.3.5.3). Catalysed by phosphoribosylformylglycinamidine synthase: purL (H9L17_10450).
Step 5: 2-(Formamido)-N1-(5'-phosphoribosyl)acetamidine <=> Aminoimidazole ribotide. ATP + 2-(Formamido)-N1-(5'-phosphoribosyl)acetamidine <=> ADP + Orthophosphate + Aminoimidazole ribotide (R04208, EC 6.3.3.1). Catalysed by phosphoribosylformylglycinamidine cyclo-ligase: purM (H9L17_12780).
Step 6: Aminoimidazole ribotide <=> 5-Carboxyamino-1-(5-phospho-D-ribosyl)imidazole. ATP + Aminoimidazole ribotide + HCO3- <=> ADP + Orthophosphate + 5-Carboxyamino-1-(5-phospho-D-ribosyl)imidazole (R07404, EC 6.3.4.18). Catalysed by 5-(carboxyamino)imidazole ribonucleotide synthase: H9L17_02985.
Step 7: 5-Carboxyamino-1-(5-phospho-D-ribosyl)imidazole <=> 1-(5-Phospho-D-ribosyl)-5-amino-4-imidazolecarboxylate (R07405, EC 5.4.99.18). Catalysed by 5-(carboxyamino)imidazole ribonucleotide mutase: purE (H9L17_02990).
Step 8: 1-(5-Phospho-D-ribosyl)-5-amino-4-imidazolecarboxylate <=> 1-(5'-Phosphoribosyl)-5-amino-4-(N-succinocarboxamide)-imidazole. ATP + 1-(5-Phospho-D-ribosyl)-5-amino-4-imidazolecarboxylate + L-Aspartate <=> ADP + Orthophosphate + 1-(5'-Phosphoribosyl)-5-amino-4-(N-succinocarboxamide)-imidazole (R04591, EC 6.3.2.6). Catalysed by phosphoribosylaminoimidazole-succinocarboxamide synthase: H9L17_07140.
Step 9: 1-(5'-Phosphoribosyl)-5-amino-4-(N-succinocarboxamide)-imidazole <=> 1-(5'-Phosphoribosyl)-5-amino-4-imidazolecarboxamide. 1-(5'-Phosphoribosyl)-5-amino-4-(N-succinocarboxamide)-imidazole <=> Fumarate + 1-(5'-Phosphoribosyl)-5-amino-4-imidazolecarboxamide (R04559, EC 4.3.2.2). Catalysed by adenylosuccinate lyase: purB (H9L17_01505).
Step 10: 1-(5'-Phosphoribosyl)-5-amino-4-imidazolecarboxamide <=> 1-(5'-Phosphoribosyl)-5-formamido-4-imidazolecarboxamide. 10-Formyltetrahydrofolate + 1-(5'-Phosphoribosyl)-5-amino-4-imidazolecarboxamide <=> Tetrahydrofolate + 1-(5'-Phosphoribosyl)-5-formamido-4-imidazolecarboxamide (R04560, EC 2.1.2.3). Catalysed by phosphoribosylaminoimidazolecarboxamide formyltransferase / IMP cyclohydrolase: purH (H9L17_06625).
Step 11: 1-(5'-Phosphoribosyl)-5-formamido-4-imidazolecarboxamide <=> IMP. IMP + H2O <=> 1-(5'-Phosphoribosyl)-5-formamido-4-imidazolecarboxamide (R01127, EC 3.5.4.10). Catalysed by phosphoribosylaminoimidazolecarboxamide formyltransferase / IMP cyclohydrolase: purH.

[Heme biosynthesis, plants and bacteria, glutamate => heme (module M00121, complete in this genome)]
Step 1: L-Glutamate <=> L-Glutamyl-tRNA(Glu). tRNA(Glu) + L-Glutamate + ATP <=> L-Glutamyl-tRNA(Glu) + Diphosphate + AMP (R05578, EC 6.1.1.17). Catalysed by glutamyl-tRNA synthetase: gltX (H9L17_12415).
Step 2: L-Glutamyl-tRNA(Glu) <=> (S)-4-Amino-5-oxopentanoate. L-Glutamyl-tRNA(Glu) + NADPH + H+ <=> (S)-4-Amino-5-oxopentanoate + tRNA(Glu) + NADP+ (R04109, EC 1.2.1.70). Catalysed by glutamyl-tRNA reductase: H9L17_11960.
Step 3: (S)-4-Amino-5-oxopentanoate <=> 5-Aminolevulinate. 5-Aminolevulinate <=> (S)-4-Amino-5-oxopentanoate (R02272, EC 5.4.3.8). Catalysed by glutamate-1-semialdehyde 2,1-aminomutase: hemL (H9L17_10970).
Step 4: 5-Aminolevulinate <=> Porphobilinogen. 2 5-Aminolevulinate <=> Porphobilinogen + 2 H2O (R00036, EC 4.2.1.24). Catalysed by porphobilinogen synthase: hemB (H9L17_07390).
Step 5: Porphobilinogen <=> Hydroxymethylbilane. 4 Porphobilinogen + H2O <=> Hydroxymethylbilane + 4 Ammonia (R00084, EC 2.5.1.61). Catalysed by hydroxymethylbilane synthase: hemC (H9L17_08960).
